Nucleotide sugar metabolism in Helicobacter pylori HP260ASii
Subsystem of AGORA2 Helicobacter pylori HP260ASii, a genome-scale metabolic model of Helicobacter pylori HP260ASii, version 2.01. It holds 4 reactions and 3 genes.
Reactions are grouped by the subsystem they have in other AGORA2 strains.

- D-Glucose 1-phosphate + GTP + H+ -> GDP-glucose + Diphosphate in the cytoplasm. GTP:alpha-D-glucose-1-phosphate guanylyltransferase, encoded by WP_001952354.1 or HMPREF1450_RS09105.
- dTTP + D-Glucose 1-phosphate + H+ -> dTDP-glucose(2-) + Diphosphate in the cytoplasm. Glucose-1-Phosphate Thymidylyltransferase (EC 2.7.7.24), no gene assigned.
- dTDP-glucose(2-) -> dTDP-4-dehydro-6-deoxy-alpha-D-glucose(2-) + H2O in the cytoplasm. DTDPglucose 4, 6-Dehydratase (EC 4.2.1.46), no gene assigned.
- L-glutamate + UDP-4-ketopentose <-> 2-Oxoglutarate + UDP-4-amino-4-deoxy-L-arabinose in the cytoplasm. UDP-4-amino-4-deoxy-L-arabinose--oxoglutarate aminotransferase, encoded by WP_001952403.1.